Valine, leucine and isoleucine degradation in Lactococcus lactis
Subsystem of 1358.0 (lanl/friendlyNets), a genome-scale metabolic model of Lactococcus lactis. It holds 4 reactions and 3 genes.
The model file names no subsystems; reactions are grouped by the subsystem or pathway that their identifiers have in BiGG, VMH, KEGG or MetaCyc, so a group may be only a fragment of its pathway.

reaction | equation | compartment | EC | gene rule | PMID
L-Isoleucine:2-oxoglutarate aminotransferase | L-Isoleucine + 2-Oxoglutarate <=> 3MOP + L-Glutamate | cytosol | 2.6.1.42 | WP_003130182.1 | -
L-Valine:2-oxoglutarate aminotransferase | L-Valine + 2-Oxoglutarate <=> L-Glutamate + 3-Methyl-2-oxobutanoate | cytosol | 2.6.1.42, 2.6.1.6 | WP_003130182.1 | -
L-Leucine:2-oxoglutarate aminotransferase | 2-Oxoglutarate + L-Leucine <=> 4MOP + L-Glutamate | cytosol | 2.6.1.42, 2.6.1.6, 2.6.1.67 | WP_003130182.1 | -
acetyl-CoA:propanoyl-CoA 2-C-acetyltransferase | Acetyl-CoA + Propionyl-CoA <=> 2-Methylacetoacetyl-CoA + CoA | cytosol | 2.3.1.16, 2.3.1.9 | WP_129881053.1 or WP_010906036.1 | -

Genes: WP_003130182.1, WP_129881053.1, WP_010906036.1